# Carbon metabolism - Peribacillus butanolivorans
KEGG pathway pbut01200
Organism: Peribacillus butanolivorans (Prokaryotes > Bacteria > Bacilli > Peribacillus)
Genes are placed on KEGG's reference pathway by orthology. The organism may not use every step.
Class: Pathway map

Carbon metabolism is the most basic aspect of life. This map presents an overall view of central carbon metabolism, where the number of carbons is shown for each compound denoted by a circle, excluding a cofactor (CoA, CoM, THF, or THMPT) that is replaced by an asterisk. The map contains carbon utilization pathways of glycolysis (map00010), pentose phosphate pathway (map00030), and citrate cycle (map00020), and six known carbon fixation pathways (map00710 and map00720) as well as some pathways of methane metabolism (map00680). The six carbon fixation pathways are: (1) reductive pentose phosphate cycle (Calvin cycle) in plants and cyanobacteria that perform oxygenic photosynthesis, (2) reductive citrate cycle in photosynthetic green sulfur bacteria and some chemolithoautotrophs, (3) 3-hydroxypropionate bi-cycle in photosynthetic green nonsulfur bacteria, two variants of 4-hydroxybutyrate pathways in Crenarchaeota called (4) hydroxypropionate-hydroxybutyrate cycle and (5) dicarboxylate-hydroxybutyrate cycle, and (6) reductive acetyl-CoA pathway in methanogenic bacteria.

Pentose phosphate pathway (Pentose phosphate cycle) (module M00004, complete in this genome)
(1) beta-D-Glucose 6-phosphate => D-Glucono-1,5-lactone 6-phosphate. beta-D-Glucose 6-phosphate + NADP+ <=> D-Glucono-1,5-lactone 6-phosphate + NADPH + H+ (R02736, EC 1.1.1.363, 1.1.1.49). Catalysed by glucose-6-phosphate 1-dehydrogenase: DTO10_02835. Alternatively: beta-D-Glucose 6-phosphate + NAD+ <=> D-Glucono-1,5-lactone 6-phosphate + NADH + H+ (R10907, EC 1.1.1.363). Catalysed by glucose-6-phosphate 1-dehydrogenase: DTO10_02835.
(2) D-Glucono-1,5-lactone 6-phosphate => 6-Phospho-D-gluconate. D-Glucono-1,5-lactone 6-phosphate + H2O <=> 6-Phospho-D-gluconate (R02035, EC 3.1.1.31). Catalysed by 6-phosphogluconolactonase: DTO10_00500.
(3) 6-Phospho-D-gluconate => D-Ribulose 5-phosphate. 6-Phospho-D-gluconate + NADP+ <=> D-Ribulose 5-phosphate + CO2 + NADPH + H+ (R01528, EC 1.1.1.44). Catalysed by 6-phosphogluconate dehydrogenase: DTO10_02840, gnd (DTO10_13465). Alternatively: 6-Phospho-D-gluconate + NAD+ <=> D-Ribulose 5-phosphate + CO2 + NADH + H+ (R10221, EC 1.1.1.343). Catalysed by 6-phosphogluconate dehydrogenase: DTO10_02840, gnd.
(4) D-Ribulose 5-phosphate <=> D-Xylulose 5-phosphate (R01529, EC 5.1.3.1). Catalysed by ribulose-phosphate 3-epimerase: DTO10_20310.
(5) From the product of step 3: D-Ribulose 5-phosphate <=> D-Ribose 5-phosphate. D-Ribose 5-phosphate <=> D-Ribulose 5-phosphate (R01056, EC 5.3.1.6). Catalysed by ribose 5-phosphate isomerase A: DTO10_23455; ribose 5-phosphate isomerase B: rpiB (DTO10_10730).
(6) D-Ribose 5-phosphate + D-Xylulose 5-phosphate <=> Sedoheptulose 7-phosphate + D-Glyceraldehyde 3-phosphate. Sedoheptulose 7-phosphate + D-Glyceraldehyde 3-phosphate <=> D-Ribose 5-phosphate + D-Xylulose 5-phosphate (R01641, EC 2.2.1.1). Catalysed by transketolase: tkt (DTO10_21940).
(7) Sedoheptulose 7-phosphate + D-Glyceraldehyde 3-phosphate <=> D-Erythrose 4-phosphate + D-Fructose 6-phosphate (R08575, EC 2.2.1.2). Catalysed by transaldolase: fsa (DTO10_10865).
(8) D-Erythrose 4-phosphate + D-Xylulose 5-phosphate <=> D-Fructose 6-phosphate + D-Glyceraldehyde 3-phosphate. D-Fructose 6-phosphate + D-Glyceraldehyde 3-phosphate <=> D-Erythrose 4-phosphate + D-Xylulose 5-phosphate (R01067, EC 2.2.1.1). Catalysed by transketolase: tkt.
(9) D-Fructose 6-phosphate <=> alpha-D-Glucose 6-phosphate. alpha-D-Glucose 6-phosphate <=> D-Fructose 6-phosphate (R13199, EC 5.3.1.9). Catalysed by glucose-6-phosphate isomerase: DTO10_09195.
(10) alpha-D-Glucose 6-phosphate <=> beta-D-Glucose 6-phosphate (R02739, EC 5.3.1.9). Catalysed by glucose-6-phosphate isomerase: DTO10_09195.

Glycolysis (Embden-Meyerhof pathway), glucose => pyruvate (module M00001, complete in this genome)
(1) alpha-D-Glucose => alpha-D-Glucose 6-phosphate. ATP + alpha-D-Glucose <=> ADP + alpha-D-Glucose 6-phosphate (R01786, EC 2.7.1.2). Catalysed by glucokinase: DTO10_03245, DTO10_12590, DTO10_13415.
(2) alpha-D-Glucose 6-phosphate <=> D-Fructose 6-phosphate. Reaction R13199 (DTO10_09195), as in step 9 of module M00004.
(3) D-Fructose 6-phosphate => D-Fructose 1,6-bisphosphate. ATP + D-Fructose 6-phosphate <=> ADP + D-Fructose 1,6-bisphosphate (R00756, EC 2.7.1.11). Catalysed by 6-phosphofructokinase 1: pfkA (DTO10_05075).
(4) D-Fructose 1,6-bisphosphate <=> Glycerone phosphate + D-Glyceraldehyde 3-phosphate (R01068, EC 4.1.2.13). Catalysed by fructose-bisphosphate aldolase, class II: DTO10_10870, DTO10_16000.
(5) Glycerone phosphate <=> D-Glyceraldehyde 3-phosphate. D-Glyceraldehyde 3-phosphate <=> Glycerone phosphate (R01015, EC 5.3.1.1). Catalysed by triosephosphate isomerase (TIM): DTO10_09945.
(6) D-Glyceraldehyde 3-phosphate <=> 3-Phospho-D-glyceroyl phosphate. D-Glyceraldehyde 3-phosphate + Orthophosphate + NAD+ <=> 3-Phospho-D-glyceroyl phosphate + NADH + H+ (R01061, EC 1.2.1.12, 1.2.1.59). Catalysed by glyceraldehyde 3-phosphate dehydrogenase (phosphorylating): gap (DTO10_09955); glyceraldehyde-3-phosphate dehydrogenase (NAD(P)+) (phosphorylating): DTO10_04985. Alternatively: D-Glyceraldehyde 3-phosphate + Orthophosphate + NADP+ <=> 3-Phospho-D-glyceroyl phosphate + NADPH + H+ (R01063, EC 1.2.1.59). Catalysed by glyceraldehyde-3-phosphate dehydrogenase (NAD(P)+) (phosphorylating): DTO10_04985.
(7) 3-Phospho-D-glyceroyl phosphate <=> 3-Phospho-D-glycerate. ATP + 3-Phospho-D-glycerate <=> ADP + 3-Phospho-D-glyceroyl phosphate (R01512, EC 2.7.2.3). Catalysed by phosphoglycerate kinase: pgk (DTO10_09950).
(8) 3-Phospho-D-glycerate <=> 2-Phospho-D-glycerate. 2-Phospho-D-glycerate <=> 3-Phospho-D-glycerate (R01518, EC 5.4.2.11, 5.4.2.12). Catalysed by 2,3-bisphosphoglycerate-dependent phosphoglycerate mutase: DTO10_06925; 2,3-bisphosphoglycerate-independent phosphoglycerate mutase: DTO10_09940.
(9) 2-Phospho-D-glycerate <=> Phosphoenolpyruvate. 2-Phospho-D-glycerate <=> Phosphoenolpyruvate + H2O (R00658, EC 4.2.1.11). Catalysed by enolase 1/2/3: DTO10_09935.
(10) Phosphoenolpyruvate => Pyruvate. ATP + Pyruvate <=> ADP + Phosphoenolpyruvate (R00200, EC 2.7.1.40). Catalysed by pyruvate kinase: pyk (DTO10_05070).

Citrate cycle (TCA cycle, Krebs cycle) (module M00009, complete in this genome)
(1) Acetyl-CoA + Oxaloacetate <=> Citrate. Citrate + CoA <=> Acetyl-CoA + H2O + Oxaloacetate (R00351, EC 2.3.3.5). Catalysed by 2-methylcitrate synthase: DTO10_05040.
(2) Citrate => Isocitrate. Citrate <=> cis-Aconitate + H2O (R01325, EC 4.2.1.3). Catalysed by aconitate hydratase A / 2-methylisocitrate dehydratase: acnA (DTO10_24150). Then: Isocitrate <=> cis-Aconitate + H2O (R01900, EC 4.2.1.3). Catalysed by aconitate hydratase A / 2-methylisocitrate dehydratase: acnA. Alternatively: Citrate <=> Isocitrate (R01324, EC 4.2.1.3). Catalysed by aconitate hydratase A / 2-methylisocitrate dehydratase: acnA.
(3) Isocitrate => 2-Oxoglutarate. Isocitrate + NADP+ <=> Oxalosuccinate + NADPH + H+ (R01899, EC 1.1.1.42). Catalysed by isocitrate dehydrogenase: DTO10_05035. Then: Oxalosuccinate <=> 2-Oxoglutarate + CO2 (R00268, EC 1.1.1.42). Catalysed by isocitrate dehydrogenase: DTO10_05035. Alternatively: Isocitrate + NADP+ <=> 2-Oxoglutarate + CO2 + NADPH + H+ (R00267, EC 1.1.1.42). Catalysed by isocitrate dehydrogenase: DTO10_05035.
(4) 2-Oxoglutarate + Enzyme N6-(lipoyl)lysine => [Dihydrolipoyllysine-residue succinyltransferase] S-succinyldihydrolipoyllysine. 2-Oxoglutarate + Thiamin diphosphate <=> 3-Carboxy-1-hydroxypropyl-ThPP + CO2 (R00621, EC 1.2.4.2). Catalysed by 2-oxoglutarate dehydrogenase E1 component: sucA (DTO10_01180). Then: 3-Carboxy-1-hydroxypropyl-ThPP + Enzyme N6-(lipoyl)lysine <=> [Dihydrolipoyllysine-residue succinyltransferase] S-succinyldihydrolipoyllysine + Thiamin diphosphate (R03316, EC 1.2.4.2). Catalysed by 2-oxoglutarate dehydrogenase E1 component: sucA. Alternatively: 2-Oxoglutarate + Enzyme N6-(lipoyl)lysine <=> [Dihydrolipoyllysine-residue succinyltransferase] S-succinyldihydrolipoyllysine + CO2 (R01700, EC 1.2.4.2). Catalysed by 2-oxoglutarate dehydrogenase E1 component: sucA.
(5) [Dihydrolipoyllysine-residue succinyltransferase] S-succinyldihydrolipoyllysine => Succinyl-CoA + Enzyme N6-(dihydrolipoyl)lysine. Succinyl-CoA + Enzyme N6-(dihydrolipoyl)lysine <=> CoA + [Dihydrolipoyllysine-residue succinyltransferase] S-succinyldihydrolipoyllysine (R02570, EC 2.3.1.61). Catalysed by 2-oxoglutarate dehydrogenase E2 component (dihydrolipoamide succinyltransferase): DTO10_01175.
(6) Enzyme N6-(dihydrolipoyl)lysine => Enzyme N6-(lipoyl)lysine. Enzyme N6-(dihydrolipoyl)lysine + NAD+ <=> Enzyme N6-(lipoyl)lysine + NADH + H+ (R07618, EC 1.8.1.4). Catalysed by dihydrolipoyl dehydrogenase: lpdA (DTO10_02925), lpdA (DTO10_17775), lpdA (DTO10_19720), lpdA (DTO10_25295), lpdA (DTO10_26155).
  Alternative to steps 4-5: 2-Oxoglutarate <=> Succinyl-CoA. 2 Reduced ferredoxin + Succinyl-CoA + CO2 + 2 H+ <=> 2 Oxidized ferredoxin + 2-Oxoglutarate + CoA (R01197, EC 1.2.7.11, 1.2.7.3). Catalysed by 2-oxoglutarate/2-oxoacid ferredoxin oxidoreductase subunit alpha: DTO10_20995; 2-oxoglutarate/2-oxoacid ferredoxin oxidoreductase subunit beta: DTO10_21000.
(7) Succinyl-CoA <=> Succinate. ATP + Succinate + CoA <=> ADP + Orthophosphate + Succinyl-CoA (R00405, EC 6.2.1.5). Catalysed by succinyl-CoA synthetase alpha subunit: DTO10_20520; succinyl-CoA synthetase beta subunit: DTO10_20515. Alternatively: Succinyl-CoA + Acetate <=> Acetyl-CoA + Succinate (R10343, EC 2.8.3.18). Catalysed by succinyl-CoA:acetate CoA-transferase: DTO10_14375.
(8) Succinate <=> Fumarate. Quinone + Succinate <=> Hydroquinone + Fumarate (R02164, EC 1.3.5.1). Catalysed by succinate dehydrogenase flavoprotein subunit: DTO10_04740; succinate dehydrogenase iron-sulfur subunit: DTO10_04735; succinate dehydrogenase cytochrome b subunit: DTO10_04745.
(9) Fumarate <=> (S)-Malate. (S)-Malate <=> Fumarate + H2O (R01082, EC 4.2.1.2). Catalysed by fumarate hydratase, class I: DTO10_14665; fumarate hydratase, class II: fumC (DTO10_17960).
(10) (S)-Malate => Oxaloacetate. (S)-Malate + NAD+ <=> Oxaloacetate + NADH + H+ (R00342, EC 1.1.1.37). Catalysed by malate dehydrogenase: mdh (DTO10_05030). Alternatively: (S)-Malate + Quinone <=> Oxaloacetate + Hydroquinone (R00361, EC 1.1.5.4). Catalysed by malate dehydrogenase (quinone): DTO10_06720.

Formaldehyde assimilation, ribulose monophosphate pathway (module M00345, complete in this genome)
(1) D-Ribulose 5-phosphate + Formaldehyde <=> D-arabino-Hex-3-ulose 6-phosphate (R05338, EC 4.1.2.43). Catalysed by 3-hexulose-6-phosphate synthase: DTO10_07700.
(2) D-arabino-Hex-3-ulose 6-phosphate <=> D-Fructose 6-phosphate (R05339, EC 5.3.1.27). Catalysed by 6-phospho-3-hexuloisomerase: hxlB (DTO10_07695).
(3) D-Fructose 6-phosphate => D-Fructose 1,6-bisphosphate. Reaction R00756 (pfkA), as in step 3 of module M00001.
(4) D-Fructose 1,6-bisphosphate <=> D-Glyceraldehyde 3-phosphate. Reaction R01068 (DTO10_10870, DTO10_16000), as in step 4 of module M00001.

Glycine cleavage system (module M00621, complete in this genome)
(1) Glycine + Lipoylprotein <=> [Protein]-S8-aminomethyldihydrolipoyllysine + CO2 (R03425, EC 1.4.4.2). Catalysed by glycine cleavage system P protein (glycine dehydrogenase) subunit 1: DTO10_03135, DTO10_26175; glycine cleavage system P protein (glycine dehydrogenase) subunit 2: DTO10_03130, DTO10_26170.
(2) [Protein]-S8-aminomethyldihydrolipoyllysine + Tetrahydrofolate <=> Dihydrolipoylprotein + 5,10-Methylenetetrahydrofolate + Ammonia (R04125, EC 2.1.2.10). Catalysed by glycine cleavage system T protein (aminomethyltransferase): gcvT (DTO10_03140), gcvT (DTO10_26185).
(3) Dihydrolipoylprotein => Lipoylprotein. Dihydrolipoylprotein + NAD+ <=> Lipoylprotein + NADH + H+ (R03815, EC 1.8.1.4). Catalysed by dihydrolipoyl dehydrogenase: lpdA.
(4) From the substrate of step 2: Glycine + Tetrahydrofolate => Ammonia + 5,10-Methylenetetrahydrofolate. Glycine + Tetrahydrofolate + NAD+ <=> 5,10-Methylenetetrahydrofolate + Ammonia + CO2 + NADH + H+ (R01221, EC 1.4.1.27). Catalysed by glycine cleavage system P protein (glycine dehydrogenase) subunit 1: DTO10_03135, DTO10_26175; glycine cleavage system P protein (glycine dehydrogenase) subunit 2: DTO10_03130, DTO10_26170; dihydrolipoyl dehydrogenase: lpdA; glycine cleavage system T protein (aminomethyltransferase): gcvT; glycine cleavage system H protein: gcvH (DTO10_09605), gcvH (DTO10_26180).

Serine biosynthesis, glycerate-3P => serine (module M00020, complete in this genome)
(1) 3-Phospho-D-glycerate => 3-Phosphonooxypyruvate. 3-Phospho-D-glycerate + NAD+ <=> 3-Phosphonooxypyruvate + NADH + H+ (R01513, EC 1.1.1.95). Catalysed by D-3-phosphoglycerate dehydrogenase / 2-oxoglutarate reductase: DTO10_00775, DTO10_02500, DTO10_06785, DTO10_25440.
(2) 3-Phosphonooxypyruvate => O-Phospho-L-serine. O-Phospho-L-serine + 2-Oxoglutarate <=> 3-Phosphonooxypyruvate + L-Glutamate (R04173, EC 2.6.1.52). Catalysed by phosphoserine aminotransferase: DTO10_18285.
(3) O-Phospho-L-serine => L-Serine. O-Phospho-L-serine + H2O <=> L-Serine + Orthophosphate (R00582, EC 3.1.3.3). Catalysed by phosphoserine phosphatase: DTO10_15640.

Cysteine biosynthesis, serine => cysteine (module M00021, complete in this genome)
(1) L-Serine => O-Acetyl-L-serine. L-Serine + Acetyl-CoA <=> O-Acetyl-L-serine + CoA (R00586, EC 2.3.1.30). Catalysed by serine O-acetyltransferase: cysE (DTO10_12250).
(2) O-Acetyl-L-serine + Hydrogen sulfide => L-Cysteine. O-Acetyl-L-serine + Hydrogen sulfide <=> L-Cysteine + Acetate (R00897, EC 2.5.1.47). Catalysed by cysteine synthase: cysK (DTO10_12150), cysK (DTO10_18190).

Phosphate acetyltransferase-acetate kinase pathway, acetyl-CoA => acetate (module M00579, complete in this genome)
(1) Acetyl-CoA <=> Acetyl phosphate. Acetyl-CoA + Orthophosphate <=> CoA + Acetyl phosphate (R00230, EC 2.3.1.8). Catalysed by phosphate acetyltransferase: pta (DTO10_11005).
(2) Acetyl phosphate <=> Acetate. ATP + Acetate <=> ADP + Acetyl phosphate (R00315, EC 2.7.2.1). Catalysed by acetate kinase: DTO10_05175.

Reductive pentose phosphate cycle (Calvin cycle) (module M00165, partly present)
(1) CO2 + D-Ribulose 1,5-bisphosphate => 3-Phospho-D-glycerate. Reaction R00024. No gene is listed for this step.
(2) 3-Phospho-D-glycerate <=> 3-Phospho-D-glyceroyl phosphate. Reaction R01512 (pgk), as in step 7 of module M00001.
(3) 3-Phospho-D-glyceroyl phosphate <=> D-Glyceraldehyde 3-phosphate. Reaction R01061 (gap, DTO10_04985), as in step 6 of module M00001. Alternatively: Reaction R01063 (DTO10_04985), as in step 6 of module M00001.
(4) D-Glyceraldehyde 3-phosphate <=> Glycerone phosphate. Reaction R01015 (DTO10_09945), as in step 5 of module M00001.
(5) D-Glyceraldehyde 3-phosphate + Glycerone phosphate <=> D-Fructose 1,6-bisphosphate. Reaction R01068 (DTO10_10870, DTO10_16000), as in step 4 of module M00001.
(6) D-Fructose 1,6-bisphosphate => D-Fructose 6-phosphate. D-Fructose 1,6-bisphosphate + H2O <=> D-Fructose 6-phosphate + Orthophosphate (R00762, EC 3.1.3.11). Catalysed by fructose-1,6-bisphosphatase II: glpX (DTO10_10855).
(7) D-Fructose 6-phosphate + D-Glyceraldehyde 3-phosphate <=> D-Erythrose 4-phosphate + D-Xylulose 5-phosphate. Reaction R01067 (tkt), as in step 8 of module M00004.
(8) D-Erythrose 4-phosphate + Glycerone phosphate => Sedoheptulose 1,7-bisphosphate. Sedoheptulose 1,7-bisphosphate <=> Glycerone phosphate + D-Erythrose 4-phosphate (R01829, EC 4.1.2.13). Catalysed by fructose-bisphosphate aldolase, class II: DTO10_10870, DTO10_16000.
(9) From the product of step 7: D-Erythrose 4-phosphate + D-Fructose 6-phosphate <=> Sedoheptulose 7-phosphate + D-Glyceraldehyde 3-phosphate. Reaction R08575 (fsa), as in step 7 of module M00004.
(10) From the product of step 8: Sedoheptulose 1,7-bisphosphate => Sedoheptulose 7-phosphate. Reaction R01845. No gene is listed for this step.
(11) Sedoheptulose 7-phosphate + D-Glyceraldehyde 3-phosphate <=> D-Ribose 5-phosphate + D-Xylulose 5-phosphate. Reaction R01641 (tkt), as in step 6 of module M00004.
(12) D-Ribose 5-phosphate <=> D-Ribulose 5-phosphate. Reaction R01056 (DTO10_23455, rpiB), as in step 5 of module M00004.
(13) From the product of step 11: D-Xylulose 5-phosphate <=> D-Ribulose 5-phosphate. Reaction R01529 (DTO10_20310), as in step 4 of module M00004.
(14) D-Ribulose 5-phosphate => D-Ribulose 1,5-bisphosphate. Reaction R01523. No gene is listed for this step.

Reductive citrate cycle (Arnon-Buchanan cycle) (module M00173, partly present)
(1) Acetyl-CoA <=> Pyruvate. 2 Reduced ferredoxin + Acetyl-CoA + CO2 + 2 H+ <=> 2 Oxidized ferredoxin + Pyruvate + CoA (R01196, EC 1.2.7.11). Catalysed by 2-oxoglutarate/2-oxoacid ferredoxin oxidoreductase subunit alpha: DTO10_20995; 2-oxoglutarate/2-oxoacid ferredoxin oxidoreductase subunit beta: DTO10_21000.
(2) Pyruvate => Phosphoenolpyruvate. Reaction R00199 or R00206. No gene is listed for this step.
(3) Phosphoenolpyruvate => Oxaloacetate. Reaction R00345. No gene is listed for this step.
  Alternative to steps 2-3: Pyruvate => Oxaloacetate. ATP + Pyruvate + HCO3- <=> ADP + Orthophosphate + Oxaloacetate (R00344, EC 6.4.1.1). Catalysed by pyruvate carboxylase: pyc (DTO10_19875).
(4) Oxaloacetate <=> (S)-Malate. Reaction R00342 (mdh), as in step 10 of module M00009.
(5) (S)-Malate <=> Fumarate. Reaction R01082 (DTO10_14665, fumC), as in step 9 of module M00009.
(6) Fumarate <=> Succinate. Reaction R02164 (DTO10_04740, DTO10_04735, DTO10_04745), as in step 8 of module M00009.
(7) Succinate <=> Succinyl-CoA. Reaction R00405 (DTO10_20520, DTO10_20515), as in step 7 of module M00009.
(8) Succinyl-CoA <=> 2-Oxoglutarate. Reaction R01197 (DTO10_20995, DTO10_21000), as in the alternative to steps 4-5 of module M00009.
(9) 2-Oxoglutarate <=> Isocitrate. Reaction R00267 (DTO10_05035), as in step 3 of module M00009.
(10) Isocitrate => cis-Aconitate. Reaction R01900 (acnA), as in step 2 of module M00009.
(11) cis-Aconitate => Citrate. Reaction R01325 (acnA), as in step 2 of module M00009.
(12) Citrate => (3S)-Citryl-CoA. Reaction R01322. No gene is listed for this step.
(13) (3S)-Citryl-CoA => Oxaloacetate + Acetyl-CoA. Reaction R00354. No gene is listed for this step.

Semi-phosphorylative Entner-Doudoroff pathway, gluconate => glycerate-3P (module M00308, partly present)
(1) D-Gluconic acid => 2-Dehydro-3-deoxy-D-gluconate. Reaction R01538. No gene is listed for this step.
(2) 2-Dehydro-3-deoxy-D-gluconate => 2-Dehydro-3-deoxy-6-phospho-D-gluconate. ATP + 2-Dehydro-3-deoxy-D-gluconate <=> ADP + 2-Dehydro-3-deoxy-6-phospho-D-gluconate (R01541, EC 2.7.1.45). Catalysed by 2-dehydro-3-deoxygluconokinase: DTO10_00725, DTO10_00765, DTO10_07710, DTO10_24390.
(3) 2-Dehydro-3-deoxy-6-phospho-D-gluconate <=> D-Glyceraldehyde 3-phosphate + Pyruvate (R05605, EC 4.1.2.14). Catalysed by 2-dehydro-3-deoxyphosphogluconate aldolase / (4S)-4-hydroxy-2-oxoglutarate aldolase: eda (DTO10_00760).
(4) D-Glyceraldehyde 3-phosphate <=> 3-Phospho-D-glyceroyl phosphate. Reaction R01061 (gap, DTO10_04985), as in step 6 of module M00001. Alternatively: Reaction R01063 (DTO10_04985), as in step 6 of module M00001.
(5) 3-Phospho-D-glyceroyl phosphate <=> 3-Phospho-D-glycerate. Reaction R01512 (pgk), as in step 7 of module M00001.

Propanoyl-CoA metabolism, propanoyl-CoA => succinyl-CoA (module M00741, partly present)
(1) Propanoyl-CoA => (S)-Methylmalonyl-CoA. ATP + Propanoyl-CoA + HCO3- <=> ADP + Orthophosphate + (S)-Methylmalonyl-CoA (R01859, EC 6.4.1.3). Catalysed by propionyl-CoA carboxylase beta subunit: DTO10_02855.
(2) (S)-Methylmalonyl-CoA => (R)-Methylmalonyl-CoA. (R)-Methylmalonyl-CoA <=> (S)-Methylmalonyl-CoA (R02765, EC 5.1.99.1). Catalysed by methylmalonyl-CoA/ethylmalonyl-CoA epimerase: mce (DTO10_02860).
(3) (R)-Methylmalonyl-CoA <=> Succinyl-CoA (R00833, EC 5.4.99.2). Catalysed by methylmalonyl-CoA mutase: DTO10_02900, DTO10_02905.

Further reactions
  Acetyl-CoA => Malonyl-CoA. ATP + Acetyl-CoA + HCO3- <=> ADP + Orthophosphate + Malonyl-CoA (R00742, EC 6.4.1.2). Catalysed by acetyl-CoA carboxylase, biotin carboxylase subunit: accC (DTO10_03015), DTO10_16095, DTO10_24580; acetyl-CoA carboxylase carboxyl transferase subunit alpha: accA (DTO10_05080); acetyl-CoA carboxylase carboxyl transferase subunit beta: DTO10_05085; acetyl-CoA carboxylase biotin carboxyl carrier protein: accB (DTO10_03020), DTO10_16090, DTO10_24585.
  Crotonoyl-CoA <=> (S)-3-Hydroxybutanoyl-CoA. (S)-3-Hydroxybutanoyl-CoA <=> Crotonoyl-CoA + H2O (R03026, EC 4.2.1.150). Catalysed by short-chain-enoyl-CoA hydratase: DTO10_17465, DTO10_17610, DTO10_22085, DTO10_22100, DTO10_23010, DTO10_24595.
  (S)-3-Hydroxybutanoyl-CoA <=> Acetoacetyl-CoA. (S)-3-Hydroxybutanoyl-CoA + NAD+ <=> Acetoacetyl-CoA + NADH + H+ (R01975, EC 1.1.1.35). Catalysed by 3-hydroxyacyl-CoA dehydrogenase: DTO10_09625.
  Acetoacetyl-CoA <=> Acetyl-CoA. 2 Acetyl-CoA <=> CoA + Acetoacetyl-CoA (R00238, EC 2.3.1.9). Catalysed by acetyl-CoA C-acetyltransferase: DTO10_05490, DTO10_06435, DTO10_10920, DTO10_22170, DTO10_22180, DTO10_24500.
  (R)-3-Hydroxybutanoyl-CoA <=> Crotonoyl-CoA. (R)-3-Hydroxybutanoyl-CoA <=> Crotonoyl-CoA + H2O (R03027, EC 4.2.1.55). Catalysed by 3-hydroxybutyryl-CoA dehydratase: DTO10_22600, DTO10_24050, DTO10_24065.
  (2S)-Ethylmalonyl-CoA <=> (2R)-Ethylmalonyl-CoA (R09979, EC 5.1.99.1). Catalysed by methylmalonyl-CoA/ethylmalonyl-CoA epimerase: mce.
  Hydrogen peroxide => Oxygen. 2 Hydrogen peroxide <=> Oxygen + 2 H2O (R00009, EC 1.11.1.6). Catalysed by catalase: DTO10_01795, DTO10_09040, DTO10_10120, DTO10_17880.
  Glycine => L-Serine. 5,10-Methylenetetrahydrofolate + Glycine + H2O <=> Tetrahydrofolate + L-Serine (R00945, EC 2.1.2.1). Catalysed by glycine hydroxymethyltransferase: DTO10_10720.
  (S)-Malate <=> Pyruvate. (S)-Malate + NAD+ <=> Pyruvate + CO2 + NADH + H+ (R00214, EC 1.1.1.38). Catalysed by malate dehydrogenase (oxaloacetate-decarboxylating): DTO10_05095.
  Acetate => Acetyl-CoA. ATP + Acetate + CoA <=> AMP + Diphosphate + Acetyl-CoA (R00235, EC 6.2.1.1). Catalysed by acetyl-CoA synthetase: DTO10_05255, DTO10_05315.
  10-Formyltetrahydrofolate => 5,10-Methenyltetrahydrofolate. 5,10-Methenyltetrahydrofolate + H2O <=> 10-Formyltetrahydrofolate + H+ (R01655, EC 3.5.4.9). Catalysed by methylenetetrahydrofolate dehydrogenase (NADP+) / methenyltetrahydrofolate cyclohydrolase: DTO10_03000.
  5,10-Methenyltetrahydrofolate => 5,10-Methylenetetrahydrofolate. 5,10-Methylenetetrahydrofolate + NADP+ <=> 5,10-Methenyltetrahydrofolate + NADPH (R01220, EC 1.5.1.5). Catalysed by methylenetetrahydrofolate dehydrogenase (NADP+) / methenyltetrahydrofolate cyclohydrolase: DTO10_03000.
  Propanoyl-CoA => Propenoyl-CoA. Electron-transferring flavoprotein + Propanoyl-CoA <=> Reduced electron-transferring flavoprotein + Propenoyl-CoA (R04432, EC 1.3.8.1). Catalysed by butyryl-CoA dehydrogenase: DTO10_10905, DTO10_17600, DTO10_25000.
  3-Oxopropanoate => Acetyl-CoA. 3-Oxopropanoate + CoA + NAD+ <=> Acetyl-CoA + CO2 + NADH + H+ (R00705, EC 1.2.1.18, 1.2.1.27). Catalysed by malonate-semialdehyde dehydrogenase (acetylating) / methylmalonate-semialdehyde dehydrogenase: mmsA (DTO10_00530), mmsA (DTO10_15980), mmsA (DTO10_26015).
  3-Oxopropanoate => Acetyl-CoA. 3-Oxopropanoate + CoA + NADP+ <=> Acetyl-CoA + CO2 + NADPH + H+ (R00706, EC 1.2.1.18). Catalysed by malonate-semialdehyde dehydrogenase (acetylating) / methylmalonate-semialdehyde dehydrogenase: mmsA.
  Oxaloacetate => Phosphoenolpyruvate. ATP + Oxaloacetate <=> ADP + Phosphoenolpyruvate + CO2 (R00341, EC 4.1.1.49). Catalysed by phosphoenolpyruvate carboxykinase (ATP): pckA (DTO10_08470).
  D-Ribose 5-phosphate <=> 5-Phospho-alpha-D-ribose 1-diphosphate. ATP + D-Ribose 5-phosphate <=> AMP + 5-Phospho-alpha-D-ribose 1-diphosphate (R01049, EC 2.7.6.1). Catalysed by ribose-phosphate pyrophosphokinase: DTO10_12010.
  (Z)-But-2-ene-1,2,3-tricarboxylate <=> (2S,3R)-3-Hydroxybutane-1,2,3-tricarboxylate. (2S,3R)-3-Hydroxybutane-1,2,3-tricarboxylate <=> (Z)-But-2-ene-1,2,3-tricarboxylate + H2O (R04425, EC 4.2.1.99). Catalysed by aconitate hydratase A / 2-methylisocitrate dehydratase: acnA.
  Isocitrate => Glyoxylate. Isocitrate <=> Succinate + Glyoxylate (R00479, EC 4.1.3.1). Catalysed by isocitrate/methylisocitrate lyase: DTO10_05055.
  Pyruvate => Acetyl-CoA. Pyruvate + CoA + NAD+ <=> Acetyl-CoA + CO2 + NADH + H+ (R00209, EC 1.2.1.104). Catalysed by pyruvate dehydrogenase E1 component subunit alpha: pdhA (DTO10_19705); pyruvate dehydrogenase E1 component subunit beta: DTO10_19710; dihydrolipoyl dehydrogenase: lpdA; pyruvate dehydrogenase E2 component (dihydrolipoyllysine-residue acetyltransferase): DTO10_19715, DTO10_25300.
  Butanoyl-CoA => Crotonoyl-CoA. Butanoyl-CoA + FAD <=> FADH2 + Crotonoyl-CoA (R01175, EC 1.3.8.1). Catalysed by butyryl-CoA dehydrogenase: DTO10_10905, DTO10_17600, DTO10_25000.
  (S)-3-Hydroxybutanoyl-CoA <=> Acetoacetyl-CoA. (S)-3-Hydroxybutanoyl-CoA + NADP+ <=> Acetoacetyl-CoA + NADPH + H+ (R01976, EC 1.1.1.157). Catalysed by 3-hydroxybutyryl-CoA dehydrogenase: DTO10_10915, DTO10_17455, DTO10_17605, DTO10_19400, DTO10_22130, DTO10_22135.
  2-Oxoglutarate => Succinyl-CoA. 2-Oxoglutarate + CoA + NAD+ <=> Succinyl-CoA + CO2 + NADH + H+ (R08549, EC 1.2.1.105). Catalysed by 2-oxoglutarate dehydrogenase E1 component: sucA; dihydrolipoyl dehydrogenase: lpdA; 2-oxoglutarate dehydrogenase E2 component (dihydrolipoamide succinyltransferase): DTO10_01175.
  alpha-D-Glucose 6-phosphate <=> beta-D-Fructose 6-phosphate (R02740, EC 5.3.1.9). Catalysed by glucose-6-phosphate isomerase: DTO10_09195.
  L-Serine => Ammonia + Pyruvate. L-Serine <=> Pyruvate + Ammonia (R00220, EC 4.3.1.17, 4.3.1.19). Catalysed by L-serine dehydratase: sdaAB (DTO10_20340), sdaAA (DTO10_20345), sdaAA (DTO10_26190), DTO10_26195; threonine dehydratase: DTO10_01555.
  Formate => CO2. Formate + NAD+ <=> H+ + CO2 + NADH (R00519, EC 1.17.1.9). Catalysed by formate dehydrogenase major subunit: DTO10_09865.
  D-Gluconic acid => 6-Phospho-D-gluconate. ATP + D-Gluconic acid <=> ADP + 6-Phospho-D-gluconate (R01737, EC 2.7.1.12). Catalysed by gluconokinase: gntK (DTO10_11115), gntK (DTO10_13455).
  Links beta-D-Glucose and D-Glucono-1,5-lactone. beta-D-Glucose + NAD+ <=> D-Glucono-1,5-lactone + NADH + H+ (R01520, EC 1.1.1.47). Catalysed by glucose 1-dehydrogenase: DTO10_17000.
  Links beta-D-Glucose and D-Glucono-1,5-lactone. beta-D-Glucose + NADP+ <=> D-Glucono-1,5-lactone + NADPH + H+ (R01521, EC 1.1.1.47). Catalysed by glucose 1-dehydrogenase: DTO10_17000.

Modules complete in this genome
  Serine biosynthesis, glycerate-3P => serine (M00020)
  Cysteine biosynthesis, serine => cysteine (M00021)
  Formaldehyde assimilation, ribulose monophosphate pathway (M00345)
  Citrate cycle, first carbon oxidation, oxaloacetate => 2-oxoglutarate (M00010)
  Citrate cycle, second carbon oxidation, 2-oxoglutarate => oxaloacetate (M00011)
  Glyoxylate cycle (M00012)
  Glycolysis, core module involving three-carbon compounds (M00002)
  Pentose phosphate pathway (Pentose phosphate cycle) (M00004)
  PRPP biosynthesis, ribose-5P => PRPP (M00005)
  Pentose phosphate pathway, oxidative phase, glucose-6P => ribulose-5P (M00006)
  Glycolysis (Embden-Meyerhof pathway), glucose => pyruvate (M00001)
  Pentose phosphate pathway, non-oxidative phase, fructose-6P => ribose-5P (M00007)
  Citrate cycle (TCA cycle, Krebs cycle) (M00009)
  Glycine cleavage system (M00621)
  Phosphate acetyltransferase-acetate kinase pathway, acetyl-CoA => acetate (M00579)
  Pentose phosphate pathway, archaea, fructose-6P => ribose-5P (M00580)
  Pyruvate oxidation, pyruvate => acetyl-CoA (M00307)
